One subsystem of Model Exported from COBRA Toolbox (hongzhonglu/yeast_GEM_multi_omics_analysis), a genome-scale metabolic model of Saccharomyces cerevisiae S288C: 10 reactions and 53 genes.

1. ATP synthase
   ADP + 3 H+ + phosphate -> ATP + 2 H+ + H2O  (cytoplasm)
   Genes: ATP8 [Q0080] and ATP6 [Q0085] and OLI1 [Q0130] and ATP1 [YBL099W] and ATP3 [YBR039W] and ATP16 [YDL004W] and ATP5 [YDR298C] and ATP17 [YDR377W] and ATP2 [YJR121W] and ATP7 [YKL016C] and ATP14 [YLR295C] and ATP18 [YML081C-A] and ATP4 [YPL078C] and ATP15 [YPL271W] and TIM11 [YDR322C-A] and ATP20 [YPR020W] and ATP19 [YOL077W-A]

2. inorganic diphosphatase
   diphosphate + H2O -> H+ + 2 phosphate  (cytoplasm)
   Genes: IPP1 [YBR011C]

3. inorganic diphosphatase
   diphosphate + H2O -> H+ + 2 phosphate  (cytoplasm)
   Genes: PPA2 [YMR267W]

4. NADH dehydrogenase, cytosolic/mitochondrial
   H+ + NADH + ubiquinone-6 -> NAD + ubiquinol-6  (cytoplasm)
   Genes: NDE2 [YDL085W] or NDE1 [YMR145C]

5. polyphosphate phosphohydrolase, v
   H2O + polyphosphate <-> H+ + 2 phosphate  (cytoplasm)
   Genes: PPX1 [YHR201C] or PPN1 [YDR452W]
   Note: Volatile esters and polyphosphate curation (PR #337)

6. polyphosphate phosphohydrolase, m
   H2O + polyphosphate <-> H+ + 2 phosphate  (cytoplasm)
   Genes: PPX1 [YHR201C] or PPN1 [YDR452W]
   Note: Volatile esters and polyphosphate curation (PR #337)

7. polyphosphate phosphohydrolase, n
   H2O + polyphosphate <-> H+ + 2 phosphate  (cytoplasm)
   Genes: PPX1 [YHR201C] or PPN1 [YDR452W]
   Note: Volatile esters and polyphosphate curation (PR #337)

8. ferrocytochrome-c:oxygen oxidoreductase
   ferrocytochrome c + 1.266 H+ + 0.25 oxygen -> ferricytochrome c + 0.633 H+ + 0.5 H2O  (cytoplasm)
   Genes: (COX1 [Q0045] and COX2 [Q0250] and COX3 [Q0275] and COX9 [YDL067C] and CYC7 [YEL039C] and COX4 [YGL187C] and COX13 [YGL191W] and COX6 [YHR051W] and COX5B [YIL111W] and COX12 [YLR038C] and COX8 [YLR395C] and COX7 [YMR256C]) or (COX1 [Q0045] and COX2 [Q0250] and COX3 [Q0275] and COX9 [YDL067C] and CYC7 [YEL039C] and COX4 [YGL187C] and COX13 [YGL191W] and COX6 [YHR051W] and COX12 [YLR038C] and COX8 [YLR395C] and COX7 [YMR256C] and COX5A [YNL052W]) or (COX1 [Q0045] and COX2 [Q0250] and COX3 [Q0275] and COX9 [YDL067C] and COX4 [YGL187C] and COX13 [YGL191W] and COX6 [YHR051W] and COX5B [YIL111W] and CYC1 [YJR048W] and COX12 [YLR038C] and COX8 [YLR395C] and COX7 [YMR256C]) or (COX1 [Q0045] and COX2 [Q0250] and COX3 [Q0275] and COX9 [YDL067C] and COX4 [YGL187C] and COX13 [YGL191W] and COX6 [YHR051W] and CYC1 [YJR048W] and COX12 [YLR038C] and COX8 [YLR395C] and COX7 [YMR256C] and COX5A [YNL052W]) or (COX1 [Q0045] and COX2 [Q0250] and COX3 [Q0275] and COX9 [YDL067C] and COX23 [YHR116W] and COX20 [YDR231C] and COX18 [YGR062C] and COX16 [YJL003W] and COX11 [YPL132W] and COX19 [YLL018C-A])
   Note: MetaNetX ID curated (PR #220)

9. ubiquinol:ferricytochrome c reductase
   2 ferricytochrome c + 1.266 H+ + ubiquinol-6 -> 2 ferrocytochrome c + 2.532 H+ + ubiquinone-6  (cytoplasm)
   Genes: (COB [Q0105] and COR1 [YBL045C] and QCR7 [YDR529C] and RIP1 [YEL024W] and CYC7 [YEL039C] and QCR6 [YFR033C] and QCR9 [YGR183C] and QCR10 [YHR001W-A] and QCR8 [YJL166W] and CYT1 [YOR065W] and QCR2 [YPR191W]) or (COB [Q0105] and COR1 [YBL045C] and QCR7 [YDR529C] and RIP1 [YEL024W] and QCR6 [YFR033C] and QCR9 [YGR183C] and QCR10 [YHR001W-A] and QCR8 [YJL166W] and CYC1 [YJR048W] and CYT1 [YOR065W] and QCR2 [YPR191W])

10. thiosulfate:ferricytochrome-c oxidoreductase
   2 ferricytochrome c + 2 thiosulfate <-> 2 ferrocytochrome c + tetrathionate  (cytoplasm)
   Note: added after the Biolog update (PR #149); R00029;tetrathionate_S Source | MetaNetX ID curated (PR #220) | KEGG ID curated (PR #220) | model.S(2597,3743) curated (PR #222) | model.S(2598,3743) curated (PR #222)

Genes: ATP8, ATP6, OLI1, ATP1, ATP3, ATP16, ATP5, ATP17, ATP2, ATP7, ATP14, ATP18, ATP4, ATP15, TIM11, ATP20, ATP19, COX1, COX2, COX3, COX9, CYC7, COX4, COX13, COX6, COX5B, COX12, COX8, COX7, COX5A, CYC1, COX23, COX20, COX18, COX16, COX11, COX19, COB, COR1, QCR7, RIP1, QCR6, QCR9, QCR10, QCR8, CYT1, QCR2, IPP1, PPA2, NDE2, NDE1, PPX1, PPN1

Subsystem: Oxidative phosphorylation